# Nitrogen cycle - Paracoccus sp. AK26
KEGG pathway paak01310
Organism: Paracoccus sp. AK26 (Prokaryotes > Bacteria > Alphaproteobacteria > Paracoccus)
The steps and any description are KEGG's general ones. This genome's genes are matched to them by orthology.
Class: Pathway map

This map is essentially the same as map00910 Nitrogen metabolism, but an emphasis here is how chemical compounds are transformed as a biogeochemical cycle and how different microorganisms are involved in specific transformation processes represented by KEGG module M numbers. They include: nitrogen fixation of converting atmospheric nitrogen to ammonia by diazotrophs, such as Rhizobium and Klebsiella, nitrification or oxidation of ammonia to nitrite and nitrate by denitrifying bacteria, such as Nitrosospira, denitrification or reduction of nitrate ultimately to molecular nitrogen by denitrifying bacteria, such as Pseudomonas, dissimilatory nitrate reduction from nitrate to ammonia by many bacteria including Enterobacteria, and annamox or anaerobic ammonium oxidation for conversion of nitrite and ammonium ion directly to molecular nitrogen by certain Planctomycetota. In the nitrogen cycle, eukaryotes are involved only in the energy-consuming assimilatory nitrate reduction. More details of organism groups responsible for each transformation step can be viewed from Taxonomy mapping.

Assimilatory nitrate reduction, nitrate => ammonia (module M00531, complete in this genome)
Step 1: Nitrate => Nitrite. Nitrite + Acceptor + H2O <=> Nitrate + Reduced acceptor (R00798, EC 1.7.99.-). Catalysed by assimilatory nitrate reductase catalytic subunit: FIU66_17185.
Step 2: Nitrite => Ammonia. Ammonia + 3 NAD+ + 2 H2O <=> Nitrite + 3 NADH + 3 H+ (R00787, EC 1.7.1.4). Catalysed by nitrite reductase [NAD(P)H] small subunit: nirD (FIU66_17180); nitrite reductase [NAD(P)H] large subunit: FIU66_17175. Alternatively: Ammonia + 3 NADP+ + 2 H2O <=> Nitrite + 3 NADPH + 3 H+ (R00789, EC 1.7.1.4). Catalysed by nitrite reductase [NAD(P)H] small subunit: nirD; nitrite reductase [NAD(P)H] large subunit: FIU66_17175.

Modules complete in this genome
- Assimilatory nitrate reduction, nitrate => ammonia (M00531)
